Pentose and glucuronate interconversions in Ligilactobacillus aviarius
Subsystem of Lactobacillus aviarius strain UMNLAv14 (Tjmoutinho/Lactobacillus), a genome-scale metabolic model of Ligilactobacillus aviarius. It holds 5 reactions and 5 genes.
The model file names no subsystems; reactions are grouped by the subsystem or pathway that their identifiers have in BiGG, VMH, KEGG or MetaCyc, so a group may be only a fragment of its pathway.

1. L-Arabinose aldose-ketose-isomerase (rxn01292_c), EC 5.3.1.4
   L-Arabinose ⇌ L-Ribulose  (cytosol)
   Genes: 1606__SBML_DOT>SBML_DOT__peg_._395

2. D-xylose aldose-ketose-isomerase (rxn01044_c), EC 5.3.1.5
   Xylose ⇌ D-Lyxulose  (cytosol)
   Genes: 1606__SBML_DOT>SBML_DOT__peg_._331

3. UTP:alpha-D-glucose-1-phosphate uridylyltransferase (rxn00213_c), EC 2.7.7.9
   UTP + Glucose-1-phosphate ⇌ PPi + UDP-glucose  (cytosol)
   Genes: 1606__SBML_DOT>SBML_DOT__peg_._1167

4. L-ribulose-5-phosphate 3-epimerase (rxn02321_c), EC 5.-.-.-, 5.1.3.1, 5.1.3.22
   L-ribulose-5-phosphate ⇌ L-Xylulose 5-phosphate  (cytosol)
   Genes: 1606__SBML_DOT>SBML_DOT__peg_._749

5. L-xylulose 1-phosphate glycolaldehyde-lyase (glycerone-phosphate-forming) (rxn01308_c), EC 4.1.2.19
   L-Xylulose 1-phosphate ⇌ Glycerone-phosphate + Glycolaldehyde  (cytosol)
   Genes: 1606__SBML_DOT>SBML_DOT__peg_._1401

Genes: 1606__SBML_DOT>SBML_DOT__peg_._395, 1606__SBML_DOT>SBML_DOT__peg_._331, 1606__SBML_DOT>SBML_DOT__peg_._1167, 1606__SBML_DOT>SBML_DOT__peg_._749, 1606__SBML_DOT>SBML_DOT__peg_._1401